1196171.3 (emmamglass/PATHGENN): Selenocompound metabolism
Organism: Listeria monocytogenes serotype 4b str. 02-1103
7 reactions and 26 genes.
The model file names no subsystems; reactions are grouped by the subsystem or pathway that their identifiers have in BiGG, VMH, KEGG or MetaCyc, so a group may be only a fragment of its pathway.
Identifiers like bsk:BCA52141_I1379 are KEGG genes, often of other species, which seem to stand in for this genome's matching genes.

1. ATP:selenate adenylyltransferase, EC 2.7.7.4
   Selenate + ATP <-> PPi + Adenylylselenate  (cytosol)
   Genes: bsk:BCA52141_I1379 or dvn:HQ394_03370 or bsym:CIT39_26695 or nio:NITINOP_1277 or pmob:HG718_01310 or fer:FNB15_04195

2. Hydrogen selenide:NADP+ oxidoreductase, EC 1.8.1.-, 1.8.1.9
   Selenite + 3 NADPH + 4 H+ <-> 3 H2O + 3 NADP + Selenide  (cytosol)
   Genes: chg:AXF12_10775 or nom:AAT17_03620 or rop:ROP_71870 or elm:ELI_0642 or cte:CT1512 or git:C6V83_10585 or mvq:MYVA_2637 or mgi:Mflv_0987 or hcv:FTV88_2844 or lmo:lmo2478

3. Selenide,Water Dikinase, EC 2.7.9.3
   Selenide + H2O + ATP <-> Selenophosphate + Phosphate + AMP + H+  (cytosol)
   Genes: mbs:MRBBS_2005

4. methaneselenol:NADP+ oxidoreductase, EC 1.8.1.9
   Methylselenic acid + 2 NADPH + 3 H+ <-> Methaneselenol + 2 H2O + 2 NADP  (cytosol)
   Genes: chg:AXF12_10775 or nom:AAT17_03620 or rop:ROP_71870 or elm:ELI_0642 or cte:CT1512 or git:C6V83_10585 or mvq:MYVA_2637 or mgi:Mflv_0987 or hcv:FTV88_2844 or lmo:lmo2478

5. O-phosphorylhomoserine phosphate-lyase (adding selenocysteine), EC 2.5.1.48
   Selenocysteine + O-Phosphorylhomoserine <-> Phosphate + Selenocystathionine  (cytosol)
   Genes: lmf:LMOf2365_1704

6. Selenocystathionine L-homocysteine-lyase (deaminating), EC 4.4.1.8
   Selenocystathionine + H2O <-> Selenohomocysteine + NH3 + Pyruvate  (cytosol)
   Genes: fia:NA23_01565 or lmf:LMOf2365_2341 or baci:B1NLA3E_19185 or lmf:LMOf2365_1703

7. 5-methyltetrahydropteroyltri-L-glutamate:L-selenohomocysteine Se-methyltransferase, EC 2.1.1.13, 2.1.1.14
   5-Methyltetrahydropteroyltri-L-glutamate + Selenohomocysteine <-> Tetrahydropteroyltri-L-glutamate + Selenomethionine  (cytosol)
   Genes: sagr:SAIL_20510 or lmog:BN389_17090 or lmf:LMOf2365_0862 or daa:AKL17_2636